One subsystem of 698955.3 (emmamglass/Gardnerella_Pangenome), a genome-scale metabolic model of Gardnerella vaginalis 55152: 4 reactions and 1 gene.
The model file names no subsystems; reactions are grouped by the subsystem or pathway that their identifiers have in BiGG, VMH, KEGG or MetaCyc, so a group may be only a fragment of its pathway.
Identifiers like metg:HT051_02635 are KEGG genes, often of other species, which seem to stand in for this genome's matching genes.

1. Glycochenodeoxycholate amidohydrolase, EC 3.5.1.24
   Glycochenodeoxycholate + H2O <=> Chenodiol + Glycine  (cytosol)
   Genes: metg:HT051_02635

2. Glycocholate amidohydrolase, EC 3.5.1.24
   Glycocholate + H2O <=> Cholate + Glycine  (cytosol)
   Genes: metg:HT051_02635

3. Taurocholate amidohydrolase, EC 3.5.1.24
   Taurocholate + H2O <=> Taurine + Cholate  (cytosol)
   Genes: metg:HT051_02635

4. chenodeoxycholoyltaurine amidohydrolase, EC 3.5.1.24, 3.5.1.74
   Taurochenodeoxycholate + H2O <=> Taurine + Chenodiol  (cytosol)
   Genes: metg:HT051_02635

Subsystem: Primary bile acid biosynthesis